A KEGG organism pathway
Organism: Brucella canis Oliveri (Prokaryotes > Bacteria > Alphaproteobacteria > Brucella)
Projected from a reference pathway through KEGG orthologs, so not all of it need apply to this organism.

[Genes]
  BCOUA_II0424: unnamed protein product [K03818; EC 2.3.1.-]
  BCOUA_II0428: unnamed protein product [K02851; EC 2.7.8.33, 2.7.8.35]
  cysE (BCOUA_I1262): cysE [K00640; EC 2.3.1.30]

The pathway described above: Exopolysaccharide biosynthesis - Brucella canis Oliveri
KEGG pathway bol00543
Class: Metabolism > Glycan biosynthesis and metabolism
